One subsystem of Lactobacillus salivarius strain CCuG45735 (Tjmoutinho/Lactobacillus), a genome-scale metabolic model of Ligilactobacillus salivarius: 3 reactions and 6 genes.
The model file names no subsystems; reactions are grouped by the subsystem or pathway that their identifiers have in BiGG, VMH, KEGG or MetaCyc, so a group may be only a fragment of its pathway.

- NAD + (S)-3-Hydroxybutyryl-CoA ⇌ NADH + H+ + Acetoacetyl-CoA in the cytosol. (S)-3-Hydroxybutanoyl-CoA:NAD+ oxidoreductase (EC 1.1.1.211, 1.1.1.35), encoded by 1624__SBML_DOT?SBML_DOT__peg_._1902 or 1624__SBML_DOT?SBML_DOT__peg_._1902.
- NAD + 1-Alcohol ⇌ NADH + H+ + RCHO in the cytosol. primary_alcohol:NAD+ oxidoreductase (EC 1.1.1.1, 1.1.1.71), encoded by 1624__SBML_DOT?SBML_DOT__peg_._1250 or 1624__SBML_DOT?SBML_DOT__peg_._1251 or 1624__SBML_DOT?SBML_DOT__peg_._1576 or 1624__SBML_DOT?SBML_DOT__peg_._1751 or 1624__SBML_DOT?SBML_DOT__peg_._1860.
- 2 Acetyl-CoA → CoA + Acetoacetyl-CoA in the cytosol. Acetyl-CoA:acetyl-CoA C-acetyltransferase (EC 2.3.1.9), no gene assigned.

Subsystem: Fatty Acid Degradation